One subsystem of Published model iTH366, a genome-scale metabolic model of an organism that the file does not name: 2 reactions and 1 gene.
The model file names no subsystems; reactions are grouped by the subsystem or pathway that their identifiers have in BiGG, VMH, KEGG or MetaCyc, so a group may be only a fragment of its pathway.

reaction | equation | compartment | EC | gene rule | PMID
glucosamine-phosphate_N-acetyltransferase | Acetyl_CoA + D Glucosamine 6 phosphate <=> N Acetyl D glucosamine 6 phosphate + Coenzyme_A + H | cytosol | 2.3.1.4 | - | -
Phosphoacetylglucosamine_mutase | N Acetyl D glucosamine 6 phosphate <=> N Acetyl D glucosamine 1 phosphate | cytosol | 5.4.2.3 | PF11_0311 | -

Subsystem: Aminosugars metabolism